Reactions with no subsystem in Clostridium acetobutylicum ATCC 824 (part 3 of 4)
Subsystem of Clostridium_acetobutylicum_ATCC_824_SEED_model (yw595/SEED), a genome-scale metabolic model of Clostridium acetobutylicum ATCC 824. It holds 525 reactions and 263 genes.

248. 12-methyl-tetra-decanoyl-ACP:malonyl-[acyl-carrier-protein] C-acyltransferase (decarboxylating) (rxn05379), EC 2.3.1.0
   H+ + Malonyl-acyl-carrierprotein- + 12-methyl-tetra-decanoyl-ACP -> CO2 + ACP + 14-methyl-3-oxo-hexa-decanoyl-ACP  (cytosol)
   Genes: (peg.2156 and peg.3690) or (peg.3685 and peg.3690)

249. 14-methyl-3-oxo-hexa-decanoyl-ACP:NADP+ oxidoreductase (rxn05380), EC 1.1.1.0
   NADPH + H+ + 14-methyl-3-oxo-hexa-decanoyl-ACP <-> NADP + 14-methyl-3-hydroxy-hexa-decanoyl-ACP  (cytosol)
   Genes: (peg.2762) or (peg.3580) or (peg.3686)

250. 14-methyl-3-hydroxy-hexa-decanoyl-ACP hydro-lyase (rxn05381), EC 4.2.1.0
   14-methyl-3-hydroxy-hexa-decanoyl-ACP <-> H2O + 14-methyl-trans-hexa-dec-2-enoyl-ACP  (cytosol)
   Genes: peg.3683

251. 14-methyl-trans-hexa-dec-2-enoyl-ACP:NADP+ oxidoreductase (A-specific) (rxn05382), EC 1.3.1.0
   NADPH + H+ + 14-methyl-trans-hexa-dec-2-enoyl-ACP -> NADP + 14-methyl-hexa-decanoyl-ACP  (cytosol)
   Genes: GAPFILLING

252. 4-methyl-3-oxo-pentanoyl-ACP:NADP+ oxidoreductase (rxn05410), EC 1.1.1.0
   NADPH + H+ + 4-methyl-3-oxo-pentanoyl-ACP <-> NADP + 4-methyl-3-hydroxy-pentanoyl-ACP  (cytosol)
   Genes: (peg.2762) or (peg.3580) or (peg.3686)

253. 4-methyl-3-hydroxy-pentanoyl-ACP hydro-lyase (rxn05411), EC 4.2.1.0
   4-methyl-3-hydroxy-pentanoyl-ACP <-> H2O + 4-methyl-trans-pent-2-enoyl-ACP  (cytosol)
   Genes: peg.3683

254. 1-tetradec-7-enoyl-sn-glycerol 3-phosphate O-acyltransferase (n-C14:1) (rxn08085), EC 2.3.1.51
   Tetradecenoyl-ACP + 1-tetradec-7-enoyl-sn-glycerol 3-phosphate -> ACP + 1,2-ditetradec-7-enoyl-sn-glycerol 3-phosphate  (cytosol)
   Genes: peg.1130

255. CDP-diacylglycerol synthetase (n-C14:1) (rxn08308), EC 2.7.7.41
   CTP + 1,2-ditetradec-7-enoyl-sn-glycerol 3-phosphate <-> PPi + CDP-1,2-ditetradec-7-enoylglycerol  (cytosol)
   Genes: peg.1946

256. Phosphatidylserine syntase (n-C14:1) (rxn09207), EC 2.7.8.8
   L-Serine + CDP-1,2-ditetradec-7-enoylglycerol -> CMP + H+ + phosphatidylserine ditetradec-7-enoyl  (cytosol)
   Genes: (peg.842) or (peg.963)

257. diacylglycerol kinase (n-C14:1) (rxn08296), EC 2.7.1.107
   ATP + 1,2-Diacyl-sn-glycerol ditetradec-7-enoyl <-> ADP + 1,2-ditetradec-7-enoyl-sn-glycerol 3-phosphate  (cytosol)
   Genes: peg.1454

258. Lysophospholipase L1 (2-acylglycerophosphoethanolamine, n-C18:0) (periplasm) (rxn08808), EC 3.1.1.5
   H2O + H+ + L-2-Lysophosphatidylethanolamine -> Glycerophosphoethanolamine + ocdca  (cytosol)
   Genes: (peg.131) or (peg.2392)

259. (S)-Hydroxyhexanoyl-CoA hydro-lyase (rxn03250), EC 4.2.1.17
   (S)-Hydroxyhexanoyl-CoA <-> H2O + (2E)-Hexenoyl-CoA  (cytosol)
   Genes: (peg.2160) or (peg.2164)

260. D-Glucose-ABC transport (rxn05147), EC 7.5.2.-
   H2O [cytosol] + ATP [cytosol] + D-Glucose [extracellular] -> ADP [cytosol] + Phosphate [cytosol] + D-Glucose [cytosol] + H+ [cytosol]
   Genes: peg.3780 and peg.3781 and peg.3782

261. 1,4-beta-D-Glucan glucohydrolase (rxn00222), EC 3.2.1.74
   H2O + CELB <-> 2 D-Glucose  (cytosol)
   Genes: (peg.10) or (peg.1247) or (peg.554)

262. beta-glucosidase (methyl-alpha-D-glucoside) (rxn09978), EC 3.2.1.21
   H2O + alpha-Methyl-D-glucoside <-> D-Glucose + Methanol  (cytosol)
   Genes: (peg.10) or (peg.1247) or (peg.554)

263. beta-glucosidase (rxn09979), EC 3.2.1.21
   H2O + beta-Methylglucoside <-> D-Glucose + Methanol  (cytosol)
   Genes: (peg.10) or (peg.1247) or (peg.554)

264. 6-Phospho-beta-D-glucosyl-(1,4)-D-gluxose glucohydrolase (rxn00608), EC 3.2.1.86
   H2O + cellobiose 6-phoshate <-> D-Glucose + D-glucose-6-phosphate  (cytosol)
   Genes: (peg.10) or (peg.1247) or (peg.1562) or (peg.1565) or (peg.908)

265. Glucose-phosphotransferase (PTS) system (rxn05226)
   D-Glucose [extracellular] + Phosphoenolpyruvate [cytosol] <-> Pyruvate [cytosol] + D-glucose-6-phosphate [cytosol]
   Genes: (peg.3544 and peg.3546 and peg.1974 and peg.3216) or (peg.700 and peg.1974 and peg.3216) or (peg.738) or (peg.1511)

266. D-fructose transport via PEP:Pyr PTS (rxn05560)
   Phosphoenolpyruvate [cytosol] + D-Fructose [extracellular] <-> Pyruvate [cytosol] + D-fructose-1-phosphate [cytosol]
   Genes: peg.403 and peg.404 and peg.1974 and peg.3216

267. N-Acetyl-D-glucosamine transport via PEP:Pyr PTS (rxn05485)
   Phosphoenolpyruvate [cytosol] + N-Acetyl-D-glucosamine [extracellular] <-> Pyruvate [cytosol] + N-Acetyl-D-glucosamine 6-phosphate [cytosol]
   Genes: peg.1510 and peg.1974 and peg.3216

268. salicin transport via PEP:Pyr PTS (rxn05647)
   Phosphoenolpyruvate [cytosol] + Salicin [extracellular] <-> Pyruvate [cytosol] + Salicin-6P [cytosol]
   Genes: peg.1564

269. cellobiose transport via PEP:Pyr PTS (rxn05518)
   Phosphoenolpyruvate [cytosol] + CELB [extracellular] <-> Pyruvate [cytosol] + cellobiose 6-phoshate [cytosol]
   Genes: peg.552 and peg.553 and peg.555

270. L-Alanine:glyoxylate aminotransferase (rxn00272), EC 2.6.1.44
   L-Alanine + Glyoxalate <-> Pyruvate + Glycine  (cytosol)
   Genes: peg.190

271. Lactose transport via PEP:Pyr PTS (rxn10865)
   Phosphoenolpyruvate [cytosol] + LACT [extracellular] <-> Pyruvate [cytosol] + Lactose-6-phosphate [cytosol]
   Genes: peg.3095 and peg.3096

272. D-mannose transport via PEP:Pyr PTS (rxn05610)
   Phosphoenolpyruvate [cytosol] + D-Mannose [extracellular] <-> Pyruvate [cytosol] + D-mannose-6-phosphate [cytosol]
   Genes: peg.65 and peg.66 and peg.67 and peg.1974 and peg.3216

273. sucrose transport via PEP:Pyr PTS (rxn05655)
   Phosphoenolpyruvate [cytosol] + Sucrose [extracellular] <-> Pyruvate [cytosol] + 6-Phosphosucrose [cytosol]
   Genes: peg.592 and peg.1974 and peg.3216

274. mannitol transport via PEP:Pyr PTS (rxn05617)
   Phosphoenolpyruvate [cytosol] + D-Mannitol [extracellular] <-> Pyruvate [cytosol] + D-mannitol-1-phosphate [cytosol]
   Genes: peg.327 and peg.329 and peg.1974 and peg.3216

275. maltose transport via PEP:Pyr PTS (rxn05607)
   Phosphoenolpyruvate [cytosol] + Maltose [extracellular] <-> Pyruvate [cytosol] + maltose-6-phosphate [cytosol]
   Genes: (peg.3544 and peg.1974 and peg.3216) or (peg.700 and peg.1974 and peg.3216)

276. arbutin transport via PEP:Pyr PTS (rxn05501)
   Phosphoenolpyruvate [cytosol] + Ursin [extracellular] <-> Pyruvate [cytosol] + Arbutin-6P [cytosol]
   Genes: peg.1564

277. Phosphoenolpyruvate:glycerone phosphotransferase (rxn00745), EC 2.7.1.121
   Phosphoenolpyruvate + Glycerone <-> Pyruvate + Glycerone-phosphate  (cytosol)
   Genes: peg.1974 and peg.3216

278. Galactitol transport via PEP:Pyr PTS (rxn05567)
   Phosphoenolpyruvate [cytosol] + Dulcose [extracellular] <-> Pyruvate [cytosol] + Galactitol 1-phosphate [cytosol]
   Genes: peg.1974 and peg.3216

279. Fructose transport via PEP:Pyr PTS (f6p generating) (rxn10175)
   Phosphoenolpyruvate [cytosol] + D-Fructose [extracellular] <-> Pyruvate [cytosol] + D-fructose-6-phosphate [cytosol]
   Genes: peg.1974 and peg.3216

280. D-glucosamine transport via PEP:Pyr PTS (rxn05569)
   Phosphoenolpyruvate [cytosol] + GLUM [extracellular] <-> Pyruvate [cytosol] + D-Glucosamine phosphate [cytosol]
   Genes: peg.1974 and peg.3216

281. N-acetyl-D-mannosamine transport via PTS (rxn10183)
   Phosphoenolpyruvate [cytosol] + N-Acetyl-D-mannosamine [extracellular] <-> Pyruvate [cytosol] + N-Acetylmannosamine 6-phosphate [cytosol]
   Genes: peg.1974 and peg.3216

282. trehalose transport via PEP:Pyr PTS (rxn02005), EC 2.7.1.69
   Phosphoenolpyruvate [cytosol] + TRHL [extracellular] <-> Pyruvate [cytosol] + Trehalose 6-phosphate [cytosol]
   Genes: peg.1974 and peg.3216

283. D-sorbitol transport via PEP:Pyr PTS (rxn10184)
   Phosphoenolpyruvate [cytosol] + Sorbitol [extracellular] <-> Pyruvate [cytosol] + Sorbitol 6-phosphate [cytosol]
   Genes: peg.1974 and peg.3216

284. rxn03644, EC 5.-.-.-
   D-arabino-6-Phospho-hex-3-ulose <-> D-fructose-6-phosphate  (cytosol)
   Genes: peg.566

285. D-Fructose 1-phosphate D-glyceraldehyde-3-phosphate-lyase (rxn01870), EC 4.1.2.13
   D-fructose-1-phosphate <-> Glycerone-phosphate + D-Glyceraldehyde  (cytosol)
   Genes: peg.992

286. Arbutin 6-phosphate glucohydrolase (rxn08025), EC 3.2.1.86
   H2O + Arbutin-6P <-> D-glucose-6-phosphate + Quinol  (cytosol)
   Genes: (peg.10) or (peg.1247) or (peg.1562) or (peg.1565) or (peg.908)

287. alpha-D-Glucose 6-phosphate ketol-isomerase (rxn01977), EC 5.1.3.15
   D-glucose-6-phosphate <-> beta-D-Glucose 6-phosphate  (cytosol)
   Genes: peg.2816

288. Salicin 6-phosphate glucohydrolase (rxn09992), EC 3.2.1.86
   H2O + Salicin-6P <-> D-glucose-6-phosphate + Saligenin  (cytosol)
   Genes: (peg.10) or (peg.1247) or (peg.1562) or (peg.1565) or (peg.908)

289. alpha-D-Glucose 1-phosphate 1,6-phosphomutase (rxn00704), EC 5.4.2.5
   Glucose-1-phosphate <-> D-glucose-6-phosphate  (cytosol)
   Genes: peg.2482

290. Gly-Try aminopeptidase (rxn12847), EC 3.4.11.2
   H2O + Gly-Tyr <-> Glycine + L-Tyrosine  (cytosol)
   Genes: (peg.2243) or (peg.3884)

291. Gly-Phe aminopeptidase (rxn12846), EC 3.4.11.2
   H2O + Gly-Phe <-> Glycine + L-Phenylalanine  (cytosol)
   Genes: (peg.2243) or (peg.3884)

292. aminopeptidase (rxn12637), EC 3.4.13.18
   H2O + gly-asp-L <-> Glycine + L-Aspartate  (cytosol)
   Genes: (peg.2243) or (peg.3884)

293. glycine transport in/out via proton symport (rxn05582), EC 2.A.3.1.-
   Glycine [extracellular] + H+ [extracellular] <-> Glycine [cytosol] + H+ [cytosol]
   Genes: (peg.1629) or (peg.892)

294. Gly-Leu aminopeptidase (rxn12845), EC 3.4.11.2
   H2O + Gly-Leu <-> Glycine + L-Leucine  (cytosol)
   Genes: (peg.2243) or (peg.3884)

295. aminopeptidase (rxn12635), EC 3.4.13.18
   H2O + Gly-Met <-> Glycine + L-Methionine  (cytosol)
   Genes: (peg.2243) or (peg.3884)

296. Gly-Cys aminopeptidase (rxn12844), EC 3.4.11.2
   H2O + Gly-Cys <-> Glycine + L-Cysteine  (cytosol)
   Genes: (peg.2243) or (peg.3884)

297. aminopeptidase (rxn12634)
   H2O + gly-glu-L <-> L-Glutamate + Glycine  (cytosol)
   Genes: (peg.2243) or (peg.3884)

298. chorismate:L-glutamine aminotransferase (rxn01257), EC 2.6.1.85
   L-Glutamine + Chorismate <-> L-Glutamate + ADC  (cytosol)
   Genes: peg.3288

299. GLUt2 (rxn05297)
   L-Glutamate [extracellular] + H+ [extracellular] <-> L-Glutamate [cytosol] + H+ [cytosol]
   Genes: peg.1937

300. GLUt4i (rxn05298)
   L-Glutamate [extracellular] + Na+_Na [extracellular] <-> L-Glutamate [cytosol] + Na+_Na [cytosol]
   Genes: peg.1937

301. L-Phenylalanine:2-oxoglutarate aminotransferase (rxn00493), EC 2.6.1.1, 2.6.1.9
   2-Oxoglutarate + L-Phenylalanine <-> L-Glutamate + Phenylpyruvate  (cytosol)
   Genes: peg.3160

302. 4-Aminobutanoate:2-oxoglutarate aminotransferase (rxn01204), EC 2.6.1.19
   2-Oxoglutarate + GABA <-> L-Glutamate + 4-Oxobutanoate  (cytosol)
   Genes: peg.1584

303. aminopeptidase (rxn12640)
   H2O + ala-L-glu-L <-> L-Glutamate + L-Alanine  (cytosol)
   Genes: (peg.2243) or (peg.3884)

304. 4-Hydroxy-L-glutamate:2-oxoglutarate aminotransferase (rxn02339), EC 2.6.1.23
   2-Oxoglutarate + 4-Hydroxy-L-glutamate <-> L-Glutamate + 4-Hydroxy-2-oxoglutarate  (cytosol)
   Genes: (peg.1166) or (peg.1973) or (peg.2442) or (peg.3762)

305. L-Tyrosine:2-oxoglutarate aminotransferase (rxn00527), EC 2.6.1.1, 2.6.1.9
   2-Oxoglutarate + L-Tyrosine <-> L-Glutamate + p-hydroxyphenylpyruvate  (cytosol)
   Genes: peg.3160

306. 10-Formyltetrahydrofolate:L-glutamate ligase (ADP-forming) (rxn01210), EC 6.3.2.12
   ATP + L-Glutamate + 10-Formyltetrahydrofolate -> ADP + Phosphate + H+ + 10-Formyl-THF-L-glutamate  (cytosol)
   Genes: peg.2542

307. aminopeptidase (rxn12636)
   H2O + H+ + met-L-ala-L <-> L-Alanine + L-Methionine  (cytosol)
   Genes: (peg.2243) or (peg.3884)

308. aminopeptidase (rxn12644)
   H2O + ala-L-Thr-L <-> L-Alanine + L-Threonine  (cytosol)
   Genes: (peg.2243) or (peg.3884)

309. aminopeptidase (rxn12643), EC 3.4.13.18
   H2O + Ala-Leu <-> L-Alanine + L-Leucine  (cytosol)
   Genes: (peg.2243) or (peg.3884)

310. aminopeptidase (rxn12642), EC 3.4.13.18
   H2O + Ala-His <-> L-Alanine + L-Histidine  (cytosol)
   Genes: (peg.2243) or (peg.3884)

311. aminopeptidase (rxn12639), EC 3.4.13.18
   H2O + Ala-Gln <-> L-Alanine + L-Glutamine  (cytosol)
   Genes: (peg.2243) or (peg.3884)

312. aminopeptidase (rxn12641), EC 3.4.13.18
   H2O + L-alanylglycine <-> Glycine + L-Alanine  (cytosol)
   Genes: (peg.2243) or (peg.3884)

313. membrane alanyl aminopeptidase (rxn00650), EC 3.4.11.2
   H2O + Cys-Gly <-> Glycine + L-Cysteine  (cytosol)
   Genes: (peg.2243) or (peg.3884)

314. aminopeptidase (rxn12646), EC 3.4.13.18
   H2O + Gly-Gln <-> Glycine + L-Glutamine  (cytosol)
   Genes: (peg.2243) or (peg.3884)

315. aminopeptidase (rxn12645)
   H2O + gly-asn-L <-> Glycine + L-Asparagine  (cytosol)
   Genes: (peg.2243) or (peg.3884)

316. Carbon-dioxide:L-glutamine amido-ligase (ADP-forming, (rxn00414), EC 6.3.5.5
   H2O + 2 ATP + L-Glutamine + H2CO3 -> 2 ADP + Phosphate + L-Glutamate + H+ + Carbamoylphosphate  (cytosol)
   Genes: peg.2780 and peg.2781

317. Carbamoyl-phosphate:L-aspartate carbamoyltransferase (rxn01018), EC 2.1.3.2
   L-Aspartate + Carbamoylphosphate -> Phosphate + 2 H+ + N-Carbamoyl-L-aspartate  (cytosol)
   Genes: peg.2789 and peg.2790

318. (S)-Dihydroorotate amidohydrolase (rxn01465), EC 3.5.2.3
   H2O + S-Dihydroorotate <-> H+ + N-Carbamoyl-L-aspartate  (cytosol)
   Genes: peg.688

319. thiazole phosphate synthesis (rxn09310)
   ATP + L-Tyrosine + L-Cysteine + 1-deoxy-D-xylulose5-phosphate -> H2O + CO2 + PPi + AMP + L-Alanine + 4-Methyl-5--2-phosphoethyl-thiazole + 4-Hydroxy-benzylalcohol  (cytosol)
   Genes: peg.3052 and peg.3053 and peg.3054 and peg.3055 and peg.3414

320. aminopeptidase (rxn12633), EC 3.4.13.18
   H2O + ala-L-asp-L <-> L-Alanine + L-Aspartate  (cytosol)
   Genes: (peg.2243) or (peg.3884)

321. UDP-N-acetylmuramate:L-alanine ligase (ADP-forming) (rxn02286), EC 6.3.2.8
   ATP + L-Alanine + UDP-MurNAc -> ADP + Phosphate + H+ + UDP-N-acetylmuramoyl-L-alanine  (cytosol)
   Genes: peg.3350

322. UDP-N-acetylmuramoyl-L-alanine:D-glutamate ligase(ADP-forming) (rxn02008), EC 6.3.2.9
   ATP + D-Glutamate + UDP-N-acetylmuramoyl-L-alanine -> ADP + Phosphate + H+ + UDP-N-acetylmuramoyl-L-alanyl-D-glutamate  (cytosol)
   Genes: peg.3320

323. L-Aspartic acid:oxygen oxidoreductase (deaminating) (rxn00262), EC 1.4.3.2
   H2O + O2 + L-Aspartate -> NH3 + H2O2 + Oxaloacetate  (cytosol)
   Genes: peg.1189

324. Branched chain amino acid:H+ symporter (Leucine) (rxn05243)
   H+ [extracellular] + L-Leucine [extracellular] <-> H+ [cytosol] + L-Leucine [cytosol]
   Genes: peg.1766

325. 4-Hydroxybutanoate:NAD+ oxidoreductase (rxn01201), EC 1.1.1.61
   NAD + 4-Hydroxybutanoate <-> NADH + H+ + 4-Oxobutanoate  (cytosol)
   Genes: peg.1730

326. Na+/malate symporter (rxn05207)
   L-Malate [extracellular] + Na+_Na [extracellular] <-> L-Malate [cytosol] + Na+_Na [cytosol]
   Genes: peg.1746

327. L-malate transport in via proton symport (rxn05605), EC 2.A.56.-.-
   H+ [extracellular] + L-Malate [extracellular] <-> H+ [cytosol] + L-Malate [cytosol]
   Genes: peg.1746

328. (S)-Malate:NADP+ oxidoreductase(oxaloacetate-decarboxylating) (rxn00159), EC 1.1.1.39
   NAD + L-Malate -> NADH + CO2 + Pyruvate  (cytosol)
   Genes: peg.1745

329. Proton sodium antiport (rxn05209)
   H+ [cytosol] + Na+_Na [extracellular] <-> H+ [extracellular] + Na+_Na [cytosol]
   Genes: peg.909

330. 4-amino-4-deoxychorismate pyruvate-lyase (rxn03841), EC 4.1.3.38
   ADC -> Pyruvate + H+ + ABEE  (cytosol)
   Genes: GAPFILLING

331. Ammonia transport via diffusion (rxn05466)
   NH3 [extracellular] <-> NH3 [cytosol]
   Genes: peg.848

332. L-Arabinose-ABC transport (rxn05173)
   H2O [cytosol] + ATP [cytosol] + L-Arabinose [extracellular] -> ADP [cytosol] + Phosphate [cytosol] + H+ [cytosol] + L-Arabinose [cytosol]
   Genes: peg.3780 and peg.3781 and peg.3782

333. alpha-N-arabinofuranosidase (rxn09988), EC 3.2.1.55
   2 H2O + Arabinan <-> 3 L-Arabinose  (cytosol)
   Genes: peg.3555

334. L-arabinose transport via proton symport (rxn05500)
   H+ [extracellular] + L-Arabinose [extracellular] <-> H+ [cytosol] + L-Arabinose [cytosol]
   Genes: (peg.1496) or (peg.1502)

335. L-Arabitol:NADP+ 1-oxidoreductase (rxn01291), EC 1.1.1.21
   NADP + L-Lyxitol <-> NADPH + H+ + L-Arabinose  (cytosol)
   Genes: peg.2108

336. Dipeptide transport via ABC system (met-ala) (rxn05536), EC 3.A.1.5.-
   H2O [cytosol] + ATP [cytosol] + met-L-ala-L [extracellular] -> ADP [cytosol] + Phosphate [cytosol] + H+ [cytosol] + met-L-ala-L [cytosol]
   Genes: (peg.2519 and peg.2520 and peg.2521) or (peg.3305) or (peg.3308) or (peg.347 and peg.349 and peg.350 and peg.351) or (peg.3740 and peg.3741 and peg.3742 and peg.3743 and peg.3744 and peg.3746 and peg.3747 and peg.3748 and peg.3749 and peg.3750) or (peg.3752 and peg.3753 and peg.3754 and peg.3755)

337. L-Glutamine-ABC transport (rxn05155), EC 3.6.3.21, 7.4.2.1
   H2O [cytosol] + ATP [cytosol] + L-Glutamine [extracellular] -> ADP [cytosol] + Phosphate [cytosol] + L-Glutamine [cytosol] + H+ [cytosol]
   Genes: peg.285 and peg.286

338. Dipeptide transport via ABC system (gly-asp) (rxn05537), EC 3.6.3.23
   H2O [cytosol] + ATP [cytosol] + gly-asp-L [extracellular] -> ADP [cytosol] + Phosphate [cytosol] + H+ [cytosol] + gly-asp-L [cytosol]
   Genes: (peg.2519 and peg.2520 and peg.2521) or (peg.3305) or (peg.3308) or (peg.347 and peg.349 and peg.350 and peg.351) or (peg.3740 and peg.3741 and peg.3742 and peg.3743 and peg.3744 and peg.3746 and peg.3747 and peg.3748 and peg.3749 and peg.3750) or (peg.3752 and peg.3753 and peg.3754 and peg.3755)

339. Ferrichrome ABC transport (rxn05188)
   H2O [cytosol] + ATP [cytosol] + Ferrichrome [extracellular] -> ADP [cytosol] + Phosphate [cytosol] + H+ [cytosol] + Ferrichrome [cytosol]
   Genes: peg.954 and peg.955 and peg.956

340. Sarcosine:oxygen oxidoreductase (demethylating) (rxn00433), EC 1.5.3.1
   H2O + O2 + Sarcosine -> H2O2 + Glycine + Formaldehyde  (cytosol)
   Genes: peg.1070

341. D-arabino-3-Hexulose 6-phosphate formaldehyde-lyase (rxn03643), EC 4.1.2.-
   Formaldehyde + D-Ribulose5-phosphate <-> D-arabino-6-Phospho-hex-3-ulose  (cytosol)
   Genes: peg.565

342. Dipeptide transport via ABC system (ala-leu) (rxn05544), EC 3.6.3.23, 3.A.1.5.-
   H2O [cytosol] + ATP [cytosol] + Ala-Leu [extracellular] -> ADP [cytosol] + Phosphate [cytosol] + H+ [cytosol] + Ala-Leu [cytosol]
   Genes: (peg.2519 and peg.2520 and peg.2521) or (peg.3305) or (peg.3308) or (peg.347 and peg.349 and peg.350 and peg.351) or (peg.3740 and peg.3741 and peg.3742 and peg.3743 and peg.3744 and peg.3746 and peg.3747 and peg.3748 and peg.3749 and peg.3750) or (peg.3752 and peg.3753 and peg.3754 and peg.3755)

343. Betaine-ABC transport (rxn05181), EC 3.A.1.12.-
   H2O [cytosol] + ATP [cytosol] + BET [extracellular] -> ADP [cytosol] + Phosphate [cytosol] + H+ [cytosol] + BET [cytosol]
   Genes: peg.2981

344. ATP:GTP 3'-pyrophosphotransferase (rxn00303), EC 2.7.6.5
   ATP + GTP <-> AMP + Guanosine 5'-triphosphate,3'-diphosphate  (cytosol)
   Genes: peg.2420

345. magnesium transport in/out via permease (no H+) (rxn05616), EC 1.A.35.-.-
   Mg_Mg [extracellular] -> Mg_Mg [cytosol]
   Genes: peg.2005

346. 10-methyl-undecanoyl-ACP:malonyl-[acyl-carrier-protein] C-acyltransferase (decarboxylating) (rxn05425), EC 2.3.1.0
   H+ + Malonyl-acyl-carrierprotein- + 10-methyl-undecanoyl-ACP -> CO2 + ACP + 12-methyl-3-oxo-tridecanoyl-ACP  (cytosol)
   Genes: (peg.2156 and peg.3690) or (peg.3685 and peg.3690)

347. 12-methyl-3-oxo-tridecanoyl-ACP:NADP+ oxidoreductase (rxn05426), EC 1.1.1.0
   NADPH + H+ + 12-methyl-3-oxo-tridecanoyl-ACP <-> NADP + 12-methyl-3-hydroxy-tridecanoyl-ACP  (cytosol)
   Genes: (peg.2762) or (peg.3580) or (peg.3686)

348. 12-methyl-3-hydroxy-tridecanoyl-ACP hydro-lyase (rxn05427), EC 4.2.1.0
   12-methyl-3-hydroxy-tridecanoyl-ACP <-> H2O + 12-methyl-trans-tridec-2-enoyl-ACP  (cytosol)
   Genes: peg.3683

349. 2,3-Dihydroxy-3-methylbutanoate:NADP+ oxidoreductase (isomerizing) (rxn02186), EC 1.1.1.86
   NADPH + H+ + ALCTT <-> NADP + 2,3-Dihydroxy-isovalerate  (cytosol)
   Genes: peg.265

350. Gly-Cys ABC transporters (rxn12848), EC 3.A.1.5.-
   H2O [cytosol] + ATP [cytosol] + Gly-Cys [extracellular] -> ADP [cytosol] + Phosphate [cytosol] + Gly-Cys [cytosol]
   Genes: (peg.2519 and peg.2520 and peg.2521) or (peg.3305) or (peg.3308) or (peg.347 and peg.349 and peg.350 and peg.351) or (peg.3740 and peg.3741 and peg.3742 and peg.3743 and peg.3744 and peg.3746 and peg.3747 and peg.3748 and peg.3749 and peg.3750) or (peg.3752 and peg.3753 and peg.3754 and peg.3755)

351. L-methionine R-oxide transport via ABC system (rxn05614)
   H2O [cytosol] + ATP [cytosol] + L-methionine R-oxide [extracellular] -> ADP [cytosol] + Phosphate [cytosol] + H+ [cytosol] + L-methionine R-oxide [cytosol]
   Genes: peg.1149 and peg.1150 and peg.1151

352. Uridine:orthophosphate ribosyltransferase (rxn01366), EC 2.4.2.3
   Phosphate + H+ + Uridine <-> Uracil + Ribose 1-phosphate  (cytosol)
   Genes: peg.1702

353. Uracil ion-coupled transport (rxn05197), EC 2.A.40.-.-
   H+ [extracellular] + Uracil [extracellular] <-> H+ [cytosol] + Uracil [cytosol]
   Genes: peg.2259

354. N-Ribosylnicotinamide:orthophosphate ribosyltransferase (rxn01646), EC 2.4.2.1
   Phosphate + N-Ribosylnicotinamide <-> Nicotinamide + Ribose 1-phosphate  (cytosol)
   Genes: peg.2212

355. Nicotinate D-ribonucleoside:orthophosphate ribosyltransferase (rxn01647), EC 2.4.2.1
   Phosphate + Nicotinate D-ribonucleoside <-> Niacin + Ribose 1-phosphate  (cytosol)
   Genes: peg.2212

356. Hypoxanthine ion-coupled transport (rxn05201)
   H+ [extracellular] + HYXN [extracellular] <-> H+ [cytosol] + HYXN [cytosol]
   Genes: (peg.2905) or (peg.2953)

357. Dipeptide transport via ABC system (ala-gly) (rxn05542), EC 3.6.3.23, 3.A.1.5.-
   H2O [cytosol] + ATP [cytosol] + L-alanylglycine [extracellular] -> ADP [cytosol] + Phosphate [cytosol] + H+ [cytosol] + L-alanylglycine [cytosol]
   Genes: (peg.2519 and peg.2520 and peg.2521) or (peg.3305) or (peg.3308) or (peg.347 and peg.349 and peg.350 and peg.351) or (peg.3740 and peg.3741 and peg.3742 and peg.3743 and peg.3744 and peg.3746 and peg.3747 and peg.3748 and peg.3749 and peg.3750) or (peg.3752 and peg.3753 and peg.3754 and peg.3755)

358. Biotin synthase (rxn08180), EC 2.8.1.6
   S-Adenosyl-L-methionine + S + Dethiobiotin -> L-Methionine + H+ + BIOT + 5'-Deoxyadenosine  (cytosol)
   Genes: peg.381

359. NCAIR synthetase and NCAIR mutase (rxn05229)
   ATP + H2CO3 + AIR -> ADP + Phosphate + H+ + 5'-Phosphoribosyl-4-carboxy-5-aminoimidazole  (cytosol)
   Genes: peg.1547

360. ATP synthase (four protons for one ATP) (rxn10042), EC 3.6.3.14, 7.1.2.2
   ADP [cytosol] + Phosphate [cytosol] + 4 H+ [extracellular] <-> H2O [cytosol] + ATP [cytosol] + 3 H+ [cytosol]
   Genes: peg.2996 and peg.2997 and peg.2998 and peg.2999 and peg.3000 and peg.3001 and peg.3002 and peg.3003

361. ATP:Sedoheptulose 7-phosphate 1-phosphotransferase (rxn01343), EC 2.7.1.11
   ATP + Sedoheptulose7-phosphate <-> ADP + Sedoheptulose 1,7-bisphosphate  (cytosol)
   Genes: peg.686

362. NG,NG-Dimethyl-L-arginine dimethylamidohydrolase (rxn01819), EC 3.5.3.18
   H2O + NG,NG-Dimethyl-L-arginine -> Citrulline + (CH3)2NH  (cytosol)
   Genes: peg.545

363. 8-methyl-nonanoyl-ACP:malonyl-[acyl-carrier-protein] C-acyltransferase (decarboxylating) (rxn05421), EC 2.3.1.0
   H+ + Malonyl-acyl-carrierprotein- + 8-methyl-nonanoyl-ACP -> CO2 + ACP + 10-methyl-3-oxo-undecanoyl-ACP  (cytosol)
   Genes: (peg.2156 and peg.3690) or (peg.3685 and peg.3690)

364. 10-methyl-3-oxo-undecanoyl-ACP:NADP+ oxidoreductase (rxn05422), EC 1.1.1.0
   NADPH + H+ + 10-methyl-3-oxo-undecanoyl-ACP <-> NADP + 10-methyl-3-hydroxy-undecanoyl-ACP  (cytosol)
   Genes: (peg.2762) or (peg.3580) or (peg.3686)

365. 10-methyl-3-hydroxy-undecanoyl-ACP hydro-lyase (rxn05423), EC 4.2.1.0
   10-methyl-3-hydroxy-undecanoyl-ACP <-> H2O + 10-methyl-trans-undec-2-enoyl-ACP  (cytosol)
   Genes: peg.3683

366. Vitamin ABC transport (rxn05187)
   H2O [cytosol] + ATP [cytosol] + Vitamin B12 [extracellular] -> ADP [cytosol] + Phosphate [cytosol] + H+ [cytosol] + Vitamin B12 [cytosol]
   Genes: peg.2584 and peg.2585 and peg.2586

367. (S)-Hydroxydecanoyl-CoA hydro-lyase (rxn03245), EC 4.2.1.17
   (S)-Hydroxydecanoyl-CoA <-> H2O + (2E)-Decenoyl-CoA  (cytosol)
   Genes: (peg.2160) or (peg.2164)

368. O-Phospho-4-hydroxy-L-threonine phospho-lyase (adding water) (rxn03446), EC 4.2.3.1
   H2O + 4-(Phosphonooxy)-threonine -> Phosphate + H+ + 4-Hydroxy-L-threonine  (cytosol)
   Genes: peg.1164

369. D-galactose transport in via proton symport (rxn05566)
   H+ [extracellular] + Galactose [extracellular] <-> H+ [cytosol] + Galactose [cytosol]
   Genes: (peg.1496) or (peg.1502)

370. SERt2 (rxn05307), EC 2.A.42.-.-
   L-Serine [extracellular] + H+ [extracellular] <-> L-Serine [cytosol] + H+ [cytosol]
   Genes: (peg.1629) or (peg.892)

371. Cob(1)alamin transport via ABC system (rxn10147), EC 3.6.3.33
   H2O [cytosol] + ATP [cytosol] + Cbl [extracellular] -> ADP [cytosol] + Phosphate [cytosol] + H+ [cytosol] + Cbl [cytosol]
   Genes: peg.2584 and peg.2585 and peg.2586

372. Potassium ABC transporter (rxn10168), EC 3.6.3.10, 3.6.3.12, 7.2.2.d
   H2O [cytosol] + ATP [cytosol] + K+ [extracellular] -> ADP [cytosol] + Phosphate [cytosol] + H+ [cytosol] + K+ [cytosol]
   Genes: peg.3790 and peg.3791 and peg.3792

373. L-tryptophan transport in via proton symport (rxn05663), EC 2.A.3.1.-
   L-Tryptophan [extracellular] + H+ [extracellular] <-> L-Tryptophan [cytosol] + H+ [cytosol]
   Genes: peg.3729

374. Orthophosphate-ABC transport (rxn05145), EC 3.6.3.27, 3.A.1.7.-, 7.3.2.1
   H2O [cytosol] + ATP [cytosol] + Phosphate [extracellular] <-> ADP [cytosol] + 2 Phosphate [cytosol] + H+ [cytosol]
   Genes: peg.1860 and peg.1861 and peg.1863 and peg.1862

375. 3-Oxooctodecanoyl-ACP:malonyl-[acyl-carrier-protein] C-acyltransferase (decarboxylating) (rxn05460), EC 2.3.1.0
   H+ + hexadecanoyl-acp + Malonyl-acyl-carrierprotein- -> CO2 + ACP + 3-Oxooctodecanoyl-ACP  (cytosol)
   Genes: (peg.2156 and peg.3690) or (peg.3685 and peg.3690)

376. 3-Hydroxyoctodecanoyl-ACP:NADP+ oxidoreductase (rxn05461), EC 1.1.1.0
   NADPH + H+ + 3-Oxooctodecanoyl-ACP <-> NADP + 3-Hydroxyoctodecanoyl-ACP  (cytosol)
   Genes: (peg.2762) or (peg.3580) or (peg.3686)

377. trans-Octodec-2-enoyl-ACP hydro-lyase (rxn05462), EC 4.2.1.0
   3-Hydroxyoctodecanoyl-ACP <-> H2O + trans-Octodec-2-enoyl-ACP  (cytosol)
   Genes: peg.3683

378. iron (II) transport via ABC system (rxn05555)
   H2O [cytosol] + ATP [cytosol] + Fe2+ [extracellular] -> ADP [cytosol] + Phosphate [cytosol] + H+ [cytosol] + Fe2+ [cytosol]
   Genes: (peg.1196) or (peg.617)

379. L-idonate transport via proton symport, reversible (rxn10167), EC 3.6.3.-
   H+ [extracellular] + L-Idonate [extracellular] <-> H+ [cytosol] + L-Idonate [cytosol]
   Genes: peg.3717

380. (S)-3-Hydroxytetradecanoyl-CoA hydro-lyase (rxn03241), EC 4.2.1.17
   (S)-3-Hydroxytetradecanoyl-CoA <-> H2O + (2E)-Tetradecenoyl-CoA  (cytosol)
   Genes: (peg.2160) or (peg.2164)

381. Dipeptide transport via ABC system (gly-met) (rxn05535), EC 3.6.3.23, 3.A.1.5.-
   H2O [cytosol] + ATP [cytosol] + Gly-Met [extracellular] -> ADP [cytosol] + Phosphate [cytosol] + H+ [cytosol] + Gly-Met [cytosol]
   Genes: (peg.2519 and peg.2520 and peg.2521) or (peg.3305) or (peg.3308) or (peg.347 and peg.349 and peg.350 and peg.351) or (peg.3740 and peg.3741 and peg.3742 and peg.3743 and peg.3744 and peg.3746 and peg.3747 and peg.3748 and peg.3749 and peg.3750) or (peg.3752 and peg.3753 and peg.3754 and peg.3755)

382. 4-methyl-pentanoyl-ACP:malonyl-[acyl-carrier-protein] C-acyltransferase (decarboxylating) (rxn05413), EC 2.3.1.0
   H+ + Malonyl-acyl-carrierprotein- + 4-methyl-pentanoyl-ACP -> CO2 + ACP + 6-methyl-3-oxo-heptanoyl-ACP  (cytosol)
   Genes: (peg.2156 and peg.3690) or (peg.3685 and peg.3690)

383. 6-methyl-3-oxo-heptanoyl-ACP:NADP+ oxidoreductase (rxn05414), EC 1.1.1.0
   NADPH + H+ + 6-methyl-3-oxo-heptanoyl-ACP <-> NADP + 6-methyl-3-hydroxy-heptanoyl-ACP  (cytosol)
   Genes: (peg.2762) or (peg.3580) or (peg.3686)

384. 6-methyl-3-hydroxy-heptanoyl-ACP hydro-lyase (rxn05415), EC 4.2.1.0
   6-methyl-3-hydroxy-heptanoyl-ACP <-> H2O + 6-methyl-trans-hept-2-enoyl-ACP  (cytosol)
   Genes: peg.3683

385. Gly-Try ABC transporters (rxn12851), EC 3.A.1.5.-
   H2O [cytosol] + ATP [cytosol] + Gly-Tyr [extracellular] -> ADP [cytosol] + Phosphate [cytosol] + Gly-Tyr [cytosol]
   Genes: (peg.2519 and peg.2520 and peg.2521) or (peg.3305) or (peg.3308) or (peg.347 and peg.349 and peg.350 and peg.351) or (peg.3740 and peg.3741 and peg.3742 and peg.3743 and peg.3744 and peg.3746 and peg.3747 and peg.3748 and peg.3749 and peg.3750) or (peg.3752 and peg.3753 and peg.3754 and peg.3755)

386. UDP-N-acetyl-D-glucosamine 4-epimerase (rxn00295), EC 5.1.3.7
   UDP-N-acetylglucosamine <-> UDP-N-acetyl-D-galactosamine  (cytosol)
   Genes: (peg.1586) or (peg.3091) or (peg.896)

387. (S)-Hydroxyhexanoyl-CoA:NAD+ oxidoreductase (rxn03249), EC 1.1.1.35
   NAD + (S)-Hydroxyhexanoyl-CoA <-> NADH + H+ + 3-Oxohexanoyl-CoA  (cytosol)
   Genes: peg.2843

388. rxn04454, EC 4.1.99.-
   Isochorismate -> Pyruvate + SALC  (cytosol)
   Genes: (peg.3031) or (peg.865)

389. Dipeptide transport via ABC system (ala-his) (rxn05543), EC 3.6.3.23, 3.A.1.5.-
   H2O [cytosol] + ATP [cytosol] + Ala-His [extracellular] -> ADP [cytosol] + Phosphate [cytosol] + H+ [cytosol] + Ala-His [cytosol]
   Genes: (peg.2519 and peg.2520 and peg.2521) or (peg.3305) or (peg.3308) or (peg.347 and peg.349 and peg.350 and peg.351) or (peg.3740 and peg.3741 and peg.3742 and peg.3743 and peg.3744 and peg.3746 and peg.3747 and peg.3748 and peg.3749 and peg.3750) or (peg.3752 and peg.3753 and peg.3754 and peg.3755)